# Pentose phosphate pathway - Levilactobacillus brevis KB290
KEGG pathway lbk00030
Organism: Levilactobacillus brevis KB290 (Prokaryotes > Bacteria > Bacilli > Levilactobacillus)
Projected from a reference pathway through KEGG orthologs, so not all of it need apply to this organism.
Class: Metabolism > Carbohydrate metabolism

The pentose phosphate pathway is a process of glucose turnover that produces NADPH as reducing equivalents and pentoses as essential parts of nucleotides. There are two different phases in the pathway. One is irreversible oxidative phase in which glucose-6P is converted to ribulose-5P by oxidative decarboxylation, and NADPH is generated. The other is reversible non-oxidative phase in which phosphorylated sugars are interconverted to generate xylulose-5P, ribulose-5P, and ribose-5P. Phosphoribosyl pyrophosphate (PRPP) formed from ribose-5P is an activated compound used in the biosynthesis of histidine and purine/pyrimidine nucleotides. This pathway map also shows the Entner-Doudoroff pathway where 6-P-gluconate is dehydrated and then cleaved into pyruvate and glyceraldehyde-3P.

[Pentose phosphate pathway (Pentose phosphate cycle) (module M00004, complete in this genome)]
1. beta-D-Glucose 6-phosphate => D-Glucono-1,5-lactone 6-phosphate. beta-D-Glucose 6-phosphate + NADP+ <=> D-Glucono-1,5-lactone 6-phosphate + NADPH + H+ (R02736, EC 1.1.1.363, 1.1.1.49). Catalysed by glucose-6-phosphate 1-dehydrogenase: LVISKB_0091. Alternatively: beta-D-Glucose 6-phosphate + NAD+ <=> D-Glucono-1,5-lactone 6-phosphate + NADH + H+ (R10907, EC 1.1.1.363). Catalysed by glucose-6-phosphate 1-dehydrogenase: LVISKB_0091.
2. D-Glucono-1,5-lactone 6-phosphate => 6-Phospho-D-gluconate. D-Glucono-1,5-lactone 6-phosphate + H2O <=> 6-Phospho-D-gluconate (R02035, EC 3.1.1.31). Catalysed by 6-phosphogluconolactonase: LVISKB_1860.
3. 6-Phospho-D-gluconate => D-Ribulose 5-phosphate. 6-Phospho-D-gluconate + NADP+ <=> D-Ribulose 5-phosphate + CO2 + NADPH + H+ (R01528, EC 1.1.1.44). Catalysed by 6-phosphogluconate dehydrogenase: LVISKB_0088, LVISKB_0143. Alternatively: 6-Phospho-D-gluconate + NAD+ <=> D-Ribulose 5-phosphate + CO2 + NADH + H+ (R10221, EC 1.1.1.343). Catalysed by 6-phosphogluconate dehydrogenase: LVISKB_0088, LVISKB_0143.
4. D-Ribulose 5-phosphate <=> D-Xylulose 5-phosphate (R01529, EC 5.1.3.1). Catalysed by ribulose-phosphate 3-epimerase: LVISKB_1010.
5. From the product of step 3: D-Ribulose 5-phosphate <=> D-Ribose 5-phosphate. D-Ribose 5-phosphate <=> D-Ribulose 5-phosphate (R01056, EC 5.3.1.6). Catalysed by ribose 5-phosphate isomerase A: LVISKB_0586.
6. D-Ribose 5-phosphate + D-Xylulose 5-phosphate <=> Sedoheptulose 7-phosphate + D-Glyceraldehyde 3-phosphate. Sedoheptulose 7-phosphate + D-Glyceraldehyde 3-phosphate <=> D-Ribose 5-phosphate + D-Xylulose 5-phosphate (R01641, EC 2.2.1.1). Catalysed by transketolase: LVISKB_1367.
7. Sedoheptulose 7-phosphate + D-Glyceraldehyde 3-phosphate <=> D-Erythrose 4-phosphate + D-Fructose 6-phosphate (R08575, EC 2.2.1.2). Catalysed by transaldolase: LVISKB_1216.
8. D-Erythrose 4-phosphate + D-Xylulose 5-phosphate <=> D-Fructose 6-phosphate + D-Glyceraldehyde 3-phosphate. D-Fructose 6-phosphate + D-Glyceraldehyde 3-phosphate <=> D-Erythrose 4-phosphate + D-Xylulose 5-phosphate (R01067, EC 2.2.1.1). Catalysed by transketolase: LVISKB_1367.
9. D-Fructose 6-phosphate <=> alpha-D-Glucose 6-phosphate. alpha-D-Glucose 6-phosphate <=> D-Fructose 6-phosphate (R13199, EC 5.3.1.9). Catalysed by glucose-6-phosphate isomerase: LVISKB_0754.
10. alpha-D-Glucose 6-phosphate <=> beta-D-Glucose 6-phosphate (R02739, EC 5.3.1.9). Catalysed by glucose-6-phosphate isomerase: LVISKB_0754.

[Pentose phosphate pathway, archaea, fructose-6P => ribose-5P (module M00580, complete in this genome)]
1. D-Fructose 6-phosphate <=> D-arabino-Hex-3-ulose 6-phosphate. D-arabino-Hex-3-ulose 6-phosphate <=> D-Fructose 6-phosphate (R05339, EC 5.3.1.27). Catalysed by 6-phospho-3-hexuloisomerase: LVISKB_0450.
2. D-arabino-Hex-3-ulose 6-phosphate <=> D-Ribulose 5-phosphate. D-Ribulose 5-phosphate + Formaldehyde <=> D-arabino-Hex-3-ulose 6-phosphate (R05338, EC 4.1.2.43). Catalysed by 3-hexulose-6-phosphate synthase: LVISKB_0449.
3. D-Ribulose 5-phosphate <=> D-Ribose 5-phosphate. Reaction R01056 (LVISKB_0586), as in step 5 of module M00004.

[Further reactions]
- 2-Dehydro-3-deoxy-6-phospho-D-gluconate <=> D-Glyceraldehyde 3-phosphate + Pyruvate (R05605, EC 4.1.2.14). Catalysed by 2-dehydro-3-deoxyphosphogluconate aldolase / (4S)-4-hydroxy-2-oxoglutarate aldolase: LVISKB_0337.
- D-Ribose 5-phosphate <=> 5-Phospho-alpha-D-ribose 1-diphosphate. ATP + D-Ribose 5-phosphate <=> AMP + 5-Phospho-alpha-D-ribose 1-diphosphate (R01049, EC 2.7.6.1). Catalysed by ribose-phosphate pyrophosphokinase: LVISKB_0481, LVISKB_1378.
- 2-Dehydro-3-deoxy-D-gluconate => 2-Dehydro-3-deoxy-6-phospho-D-gluconate. ATP + 2-Dehydro-3-deoxy-D-gluconate <=> ADP + 2-Dehydro-3-deoxy-6-phospho-D-gluconate (R01541, EC 2.7.1.45). Catalysed by 2-dehydro-3-deoxygluconokinase: LVISKB_0126, LVISKB_0336, LVISKB_0448.
- D-Xylulose 5-phosphate => D-Glyceraldehyde 3-phosphate. D-Xylulose 5-phosphate + Orthophosphate <=> Acetyl phosphate + D-Glyceraldehyde 3-phosphate + H2O (R01621, EC 4.1.2.9). Catalysed by xylulose-5-phosphate/fructose-6-phosphate phosphoketolase: LVISKB_0485.
- alpha-D-Glucose 6-phosphate <=> beta-D-Fructose 6-phosphate (R02740, EC 5.3.1.9). Catalysed by glucose-6-phosphate isomerase: LVISKB_0754.
- D-Gluconic acid => 6-Phospho-D-gluconate. ATP + D-Gluconic acid <=> ADP + 6-Phospho-D-gluconate (R01737, EC 2.7.1.12). Catalysed by gluconokinase: LVISKB_1516, LVISKB_0142.
- D-Ribose <=> D-Ribose 5-phosphate. ATP + D-Ribose <=> ADP + D-Ribose 5-phosphate (R01051, EC 2.7.1.15). Catalysed by ribokinase: LVISKB_1368.
- alpha-D-Ribose 1-phosphate <=> D-Ribose 5-phosphate (R01057, EC 5.4.2.2, 5.4.2.7). Catalysed by phosphoglucomutase: LVISKB_1891; phosphopentomutase: LVISKB_1525, LVISKB_2057.
- 2-Deoxy-D-ribose 1-phosphate <=> 2-Deoxy-D-ribose 5-phosphate (R02749, EC 5.4.2.7). Catalysed by phosphopentomutase: LVISKB_1525, LVISKB_2057.
- 2-Deoxy-D-ribose 5-phosphate <=> D-Glyceraldehyde 3-phosphate. 2-Deoxy-D-ribose 5-phosphate <=> D-Glyceraldehyde 3-phosphate + Acetaldehyde (R01066, EC 4.1.2.4). Catalysed by deoxyribose-phosphate aldolase: LVISKB_1526.
- Deoxyribose <=> 2-Deoxy-D-ribose 5-phosphate. 2-Deoxy-D-ribose 5-phosphate + ADP <=> Deoxyribose + ATP (R02750, EC 2.7.1.15). Catalysed by ribokinase: LVISKB_1368.

[Compounds on the reference map, across all species]
Pyruvate; D-Glucose; D-Fructose 6-phosphate; D-Ribose 5-phosphate; D-Glyceraldehyde 3-phosphate; 5-Phospho-alpha-D-ribose 1-diphosphate; D-Ribose; 3-Phospho-D-glycerate; D-Glucono-1,5-lactone; D-Ribulose 5-phosphate; 2-Dehydro-3-deoxy-D-gluconate; beta-D-Glucose; D-Xylulose 5-phosphate; D-Gluconic acid; D-Glycerate; D-Erythrose 4-phosphate; 6-Phospho-D-gluconate; D-Fructose 1,6-bisphosphate; D-Glyceraldehyde; alpha-D-Ribose 1-phosphate; 2-Phospho-D-glycerate; alpha-D-Glucose 6-phosphate; 2-Deoxy-D-ribose 1-phosphate; 2-Deoxy-D-ribose 5-phosphate; D-Ribose 1,5-bisphosphate; beta-D-Glucose 6-phosphate; D-Ribulose 1,5-bisphosphate; 6-Phospho-2-dehydro-D-gluconate; D-Glucono-1,5-lactone 6-phosphate; Deoxyribose; Sedoheptulose; 2-Amino-2-deoxy-D-gluconate; 2-Dehydro-3-deoxy-6-phospho-D-gluconate; Sedoheptulose 7-phosphate; D-arabino-Hex-3-ulose 6-phosphate; 2-Keto-D-gluconic acid; D-Glucosaminate-6-phosphate

[Modules complete in this genome]
- Pentose phosphate pathway (Pentose phosphate cycle) (M00004)
- PRPP biosynthesis, ribose-5P => PRPP (M00005)
- Pentose phosphate pathway, oxidative phase, glucose-6P => ribulose-5P (M00006)
- Pentose phosphate pathway, non-oxidative phase, fructose-6P => ribose-5P (M00007)
- Pentose phosphate pathway, archaea, fructose-6P => ribose-5P (M00580)

[Related pathways]
- Glycolysis / Gluconeogenesis; Pentose and glucuronate interconversions; Galactose metabolism; Purine metabolism; Pyrimidine metabolism; Glyoxylate and dicarboxylate metabolism; Vitamin B6 metabolism
